E. coli iJR904 (bioasp/meneco-pp): Cysteine Metabolism
Organism: an organism or community that the file does not name
11 reactions.
The model file names no subsystems; reactions are grouped by the subsystem or pathway that their identifiers have in BiGG, VMH, KEGG or MetaCyc, so a group may be only a fragment of its pathway.

- Cys Gly C5H10N2O3S + H2O => cys-L + Glycine in the cytosol. Alanyl aminopeptidase (cys-gly) (EC 3.4.11.1, 3.4.11.2, 3.4.11.23), no gene assigned.
- cys-L + H2O => Pyruvate + Hydrogen sulfide + Ammonium in the cytosol. Cysteine Desulfhydrase (EC 4.4.1.1, 4.4.1.28, 4.4.1.8), no gene assigned.
- O-Acetyl-L-serine + Hydrogen sulfide => Acetate + H+ + cys-L in the cytosol. Cysteine synthase (EC 2.5.1.47, 2.5.1.65), no gene assigned.
- cys-D + H2O => Pyruvate + Hydrogen sulfide + Ammonium in the cytosol. D-cysteine desulfhydrase (EC 4.4.1.15), no gene assigned.
- 3-Sulfino-L-alanine + 2 H+ => ala-L + Sulfur dioxide in the cytosol. L-cysteine sulfinic acid desulfurase (EC 4.1.1.12, 4.4.1.1), no gene assigned.
- Hydrogen cyanide + Mercaptopyruvate => Pyruvate + Thiocyanate + H+ in the cytosol. 3-mercaptopyruvate sulfurtransferase (EC 2.8.1.2), no gene assigned.
- ATP C10H12N5O13P3 + GTP C10H12N5O14P3 + H2O + Sulfate => Diphosphate + Phosphate + GDP C10H12N5O11P2 + Adenosine 5'-phosphosulfate in the cytosol. Sulfate adenyltransferase (EC 2.7.7.4), no gene assigned.
- Adenosine 5'-phosphosulfate + ATP C10H12N5O13P3 => ADP C10H12N5O10P2 + H+ + 3'-Phosphoadenylyl sulfate in the cytosol. Adenylyl-sulfate kinase (EC 2.7.1.25), no gene assigned.
- Glutaredoxin (reduced) + 3'-Phosphoadenylyl sulfate => Sulfite + 2 H+ + Adenosine 3',5'-bisphosphate + Glutaredoxin (oxidized) in the cytosol. Phosphoadenylyl-sulfate reductase (glutaredoxin) (EC 1.8.4.8), no gene assigned.
- H2O + Adenosine 3',5'-bisphosphate => Phosphate + AMP C10H12N5O7P in the cytosol. 3',5'-bisphosphate nucleotidase (EC 3.1.3.7, 3.1.3.97), no gene assigned.
- Acetyl-CoA + ser-L <=> O-Acetyl-L-serine + CoA in the cytosol. Serine O-acetyltransferase (EC 2.3.1.30), no gene assigned.